EMBL GEMs Porphyromonas asaccharolytica DSM 20707: Fatty Acid Metabolism
Organism: Porphyromonas asaccharolytica DSM 20707
3 reactions.
The model file names no subsystems; reactions are grouped by the subsystem or pathway that their identifiers have in BiGG, VMH, KEGG or MetaCyc, so a group may be only a fragment of its pathway.

1. PLIPA1E160, EC 3.1.1.32
   H2O + Phosphatidylethanolamine (dihexadecanoyl, n-C16:0) => 2-Acyl-sn-glycero-3-phosphoethanolamine (n-C16:0) + H+ + Hexadecanoate (n-C16:0)  (cytosol)

2. PLIPA1E180, EC 3.1.1.32
   H2O + Phosphatidylethanolamine (dioctadecanoyl, n-C18:0) => 2-Acyl-sn-glycero-3-phosphoethanolamine (n-C18:0) + H+ + Octadecanoate (n-C18:0)  (cytosol)

3. Fatty acid oxidation (octadecanoate) (FAO3)
   ATP + 9 CoA + 8 FAD + 8 H2O + 8 NAD+ + Octadecanoate (n-C18:0) => 9 Acetyl-CoA + AMP + 8 FADH2 + 8 H+ + 8 NADH + Diphosphate  (cytosol)